AGORA2 Staphylococcus aureus M1450: Inositol phosphate metabolism
Organism: Staphylococcus aureus M1450
3 reactions and 1 gene.

reaction | equation | compartment | EC | gene rule | PMID
MI1PP: Myo-Inositol 1-Phosphatase | H2O + 1D-myo-inositol 1-phosphate(2-) -> myo-inositol + phosphate | cytosol | 3.1.3.25 | U95_RS06900 | -
MI3PP: Myo-Inositol 3-Phosphatase | H2O + 1D-myo-inositol 3-phosphate(2-) -> myo-inositol + phosphate | cytosol | 3.1.3.25 | U95_RS06900 | -
MI4PP: Myo-Inositol 4-Phosphatase | H2O + 1D-myo-inositol 4-phosphate(2-) -> myo-inositol + phosphate | cytosol | 3.1.3.25 | U95_RS06900 | -